One subsystem of The Consensus Genome-Scale Metabolic Model of Yeast (hongzhonglu/digital_cell_course), a genome-scale metabolic model of Saccharomyces cerevisiae S288C: 69 reactions and 42 genes.

reaction | equation | compartment | EC | gene rule | PMID
3',5'-cyclic-nucleotide phosphodiesterase | 3',5'-cyclic AMP + H2O -> AMP + H+ | cytoplasm | 3.1.4.17, 3.1.4.53 | PDE1 [YGL248W] or PDE2 [YOR360C] | -
adenosine monophosphate deaminase | AMP + H+ + H2O -> ammonium + IMP | cytoplasm | 3.5.4.6 | AMD1 [YML035C] | -
5'-nucleotidase (IMP) | H2O + IMP -> inosine + phosphate | cytoplasm | 3.1.3.99 | ISN1 [YOR155C] | 12735798
inosine phosphorylase | inosine + phosphate <-> alpha-D-ribose 1-phosphate(2-) + hypoxanthine | cytoplasm | 2.4.2.1 | PNP1 [YLR209C] | 23670538
guanosine phosphorylase | guanosine + phosphate <-> alpha-D-ribose 1-phosphate(2-) + guanine | cytoplasm | 2.4.2.1 | PNP1 [YLR209C] | 23670538
adenosine phosphorylase | adenosine + phosphate <-> adenine + alpha-D-ribose 1-phosphate(2-) | cytoplasm | 2.4.2.1 | PNP1 [YLR209C] | -
adenine phosphoribosyltransferase | adenine + PRPP -> AMP + diphosphate | cytoplasm | 2.4.2.7 | APT2 [YDR441C] or APT1 [YML022W] | 9864350
deoxyguanosine phosphorylase | 2'-deoxyguanosine + phosphate <-> guanine + 2-deoxy-D-ribose 1-phosphate | cytoplasm | 2.4.2.1 | PNP1 [YLR209C] | -
insosine kinase | ATP + inosine -> ADP + H+ + IMP | cytoplasm | - | - | -
adenylosuccinate synthase | GTP + IMP + L-aspartate -> adenylo-succinate + GDP + 2 H+ + phosphate | cytoplasm | 6.3.4.4 | ADE12 [YNL220W] | -
adenylosuccinate lyase | adenylo-succinate <-> AMP + fumarate | cytoplasm | 4.3.2.2 | ADE13 [YLR359W] | -
IMP dehydrogenase | H2O + IMP + NAD -> H+ + NADH + xanthosine-5-phosphate | cytoplasm | 1.1.1.205 | IMD2 [YHR216W] or IMD3 [YLR432W] or IMD4 [YML056C] | 11003640
GMP synthase | ATP + H2O + L-glutamine + xanthosine-5-phosphate -> AMP + diphosphate + GMP + 2 H+ + L-glutamate | cytoplasm | 6.3.5.2 | GUA1 [YMR217W] | -
guanylate kinase | ATP + GMP -> ADP + GDP | cytoplasm | 2.7.4.8 | GUK1 [YDR454C] | -
guanylate kinase (GMP:dATP) | dATP + GMP <-> dADP + GDP | cytoplasm | 2.7.4.8 | GUK1 [YDR454C] | -
nucleoside diphosphate kinase | ATP + dADP -> ADP + dATP | cytoplasm | 2.7.4.6 | YNK1 [YKL067W] | -
dATP deamination | dATP + H+ + H2O -> ammonium + dITP | cytoplasm | - | - | -
nucleoside diphosphate kinase | ATP + dIDP <-> ADP + dITP | cytoplasm | 2.7.4.6 | YNK1 [YKL067W] | -
Inosine triphosphate pyrophosphatase (ITPase) (Inosine triphosphatase) (EC 3.6.1.9) (Hydroxylaminopurine sensitivity protein 1) (Non-canonical purine NTP pyrophosphatase) (Non-standard purine NTP pyrophosphatase) (Nucleoside-triphosphate diphosphatase) (Nucleoside-triphosphate pyrophosphatase) (NTPase) | dATP + H2O -> dAMP + diphosphate + H+ | cytoplasm | 3.6.1.9 | HAM1 [YJR069C] | -
deoxyadenylate kinase | ATP + dAMP <-> ADP + dADP | cytoplasm | - | FAP7 [YDL166C] | -
dADP deamination | dADP + H+ + H2O -> ammonium + dIDP | cytoplasm | - | - | -
Endopolyphosphatase (EC 3.6.1.10) (Deoxyadenosine triphosphate phosphohydrolase) (dATP phosphohydrolase) (EC 3.6.1.-) (Exopolyphosphatase) (EC 3.6.1.11) (Phosphate metabolism protein 5) | dATP + H2O -> dADP + H+ + phosphate | cytoplasm | 3.6.1.10, 3.6.1.-, 3.6.1.11 | PPN1 [YDR452W] | -
5'-nucleotidase (XMP) | H2O + xanthosine-5-phosphate -> phosphate + xanthosine | cytoplasm | - | - | -
inosine monophosphate cyclohydrolase | phosphoribosyl-formamido-carboxamide <-> H2O + IMP | cytoplasm | 2.1.2.3, 3.5.4.10 | ADE16 [YLR028C] or ADE17 [YMR120C] | -
adenylate kinase | AMP + ATP -> 2 ADP | cytoplasm | 2.7.4.3 | FAP7 [YDL166C] or ADK1 [YDR226W] | -
ATP adenylyltransferase | ADP + ATP + H+ -> P(1),P(4)-bis(5'-adenosyl) tetraphosphate + phosphate | cytoplasm | 2.7.7.5, 2.7.7.53 | APA2 [YDR530C] | -
Ap4A hydrolase | H2O + P(1),P(4)-bis(5'-adenosyl) tetraphosphate <-> 2 ADP + 2 H+ | cytoplasm | 3.6.1.29 | HNT2 [YDR305C] | -
ATP adenylyltransferase | ADP + GTP + H+ -> P1-(5'-adenosyl),P4-(5'-guanosyl) tetraphosphate + phosphate | cytoplasm | 2.7.7.5, 2.7.7.53 | APA1 [YCL050C] | -
ATP adenylyltransferase | GDP + GTP + H+ -> P(1),P(4)-bis(5'-guanosyl) tetraphosphate + phosphate | cytoplasm | 2.7.7.5, 2.7.7.53 | APA1 [YCL050C] | -
nucleoside diphosphate kinase | ATP + GDP -> ADP + GTP | cytoplasm | 2.7.4.6 | YNK1 [YKL067W] | -
nucleoside triphosphatase | GTP + H2O -> GDP + H+ + phosphate | cytoplasm | 3.6.1.5 | FUN12 [YAL035W] or DNM1 [YLL001W] or YND1 [YER005W] | 10409709
phosphoribosylpyrophosphate amidotransferase | H2O + L-glutamine + PRPP -> 5-phosphoribosylamine + diphosphate + L-glutamate | cytoplasm | 2.4.2.14 | ADE4 [YMR300C] | -
phosphoribosylglycinamidine synthetase | 5-phosphoribosylamine + ATP + L-glycine -> 5-phospho-ribosyl-glycineamide + ADP + H+ + phosphate | cytoplasm | 6.3.3.1, 6.3.4.13 | ADE57 [YGL234W] | -
glycinamide ribotide transformylase | 10-formyl-THF + 5-phospho-ribosyl-glycineamide -> 5'-phosphoribosyl-N-formylglycineamide + H+ + THF | cytoplasm | 2.1.2.2 | ADE8 [YDR408C] | -
5'-phosphoribosylformyl glycinamidine synthetase | 5'-phosphoribosyl-N-formylglycineamide + ATP + H2O + L-glutamine -> 5'-phosphoribosyl-N-formylglycineamidine + ADP + H+ + L-glutamate + phosphate | cytoplasm | 6.3.5.3 | ADE6 [YGR061C] | -
phopshoribosylaminoimidazole synthetase | 5'-phosphoribosyl-N-formylglycineamidine + ATP -> 5'-phosphoribosyl-5-aminoimidazole + ADP + H+ + phosphate | cytoplasm | 6.3.3.1, 6.3.4.13 | ADE57 [YGL234W] | -
phosphoribosylaminoimidazole-carboxylase | 5'-phosphoribosyl-5-aminoimidazole + CO2 -> H+ + phosphoribosyl-carboxy-aminoimidazole | cytoplasm | 4.1.1.21 | ADE2 [YOR128C] | -
phosphoribosyl amino imidazolesuccinocarbozamide synthetase | ATP + L-aspartate + phosphoribosyl-carboxy-aminoimidazole -> 5'-phosphoribosyl-4-(N-succinocarboxamide)-5-aminoimidazole + ADP + 2 H+ + phosphate | cytoplasm | 6.3.2.6 | ADE1 [YAR015W] | -
adenylosuccinate lyase (AICAR) | 5'-phosphoribosyl-4-(N-succinocarboxamide)-5-aminoimidazole -> AICAR + fumarate | cytoplasm | 4.3.2.2 | ADE13 [YLR359W] | -
phosphoribosylaminoimidazolecarboxamide formyltransferase | 10-formyl-THF + AICAR <-> phosphoribosyl-formamido-carboxamide + THF | cytoplasm | 2.1.2.3, 3.5.4.10 | ADE16 [YLR028C] or ADE17 [YMR120C] | -
guanosine phosphorylase | guanosine + phosphate <-> alpha-D-ribose 1-phosphate(2-) + guanine | mitochondrion | 2.4.2.1 | PNP1 [YLR209C] | 23670538
ribonucleoside-triphosphate reductase (ATP) | ATP + H+ + TRX1 -> dATP + H2O + TRX1 disulphide | cytoplasm | - | TRX2 [YGR209C] | -
ribonucleoside-triphosphate reductase (GTP) | GTP + H+ + TRX1 -> dGTP + H2O + TRX1 disulphide | cytoplasm | - | TRX2 [YGR209C] | -
nucleoside-triphosphatase (dGTP) | dGTP + H2O -> dGDP + H+ + phosphate | cytoplasm | - | - | -
deoxyguanylate kinase (dGMP:ATP) | ATP + dGMP <-> ADP + dGDP | cytoplasm | 2.7.4.8 | GUK1 [YDR454C] | -
nucleoside diphosphate kinase | ATP + dGDP -> ADP + dGTP | cytoplasm | 2.7.4.6 | YNK1 [YKL067W] | -
2'-Deoxyguanosine 5'-triphosphate diphosphohydrolase | dGTP + H2O -> dGMP + diphosphate + H+ | cytoplasm | 3.6.1.9 | HAM1 [YJR069C] | -
nucleoside-diphosphatase (dGDP) | dGDP + H2O -> dGMP + H+ + phosphate | cytoplasm | - | - | -
ribonucleotide reductase | ADP + H+ + TRX1 -> dADP + H2O + TRX1 disulphide | cytoplasm | 1.17.4.1 | RNR1 [YER070W] or RNR4 [YGR180C] or RNR3 [YIL066C] or RNR2 [YJL026W] | -
ribonucleotide reductase | ADP + H+ + TRX1 -> dADP + H2O + TRX1 disulphide | nucleus | 1.17.4.1 | RNR1 [YER070W] or RNR4 [YGR180C] or RNR3 [YIL066C] or RNR2 [YJL026W] | -
ribonucleotide reductase | GDP + H+ + TRX1 -> dGDP + H2O + TRX1 disulphide | cytoplasm | 1.17.4.1 | RNR1 [YER070W] or RNR4 [YGR180C] or RNR3 [YIL066C] or RNR2 [YJL026W] | -
ribonucleotide reductase | GDP + H+ + TRX1 -> dGDP + H2O + TRX1 disulphide | nucleus | 1.17.4.1 | RNR1 [YER070W] or RNR4 [YGR180C] or RNR3 [YIL066C] or RNR2 [YJL026W] | -
5'-nucleotidase (AMP) | AMP + H2O -> adenosine + phosphate | cytoplasm | - | - | -
adenosine kinase | adenosine + ATP -> ADP + AMP + H+ | cytoplasm | 2.7.1.20 | ADO1 [YJR105W] | -
ATP deamination | ATP + H+ + H2O -> ammonium + ITP | cytoplasm | - | - | -
ADP deamination | ADP + H+ + H2O -> ammonium + IDP | cytoplasm | - | - | -
nucleoside diphosphate kinase | ATP + IDP -> ADP + ITP | cytoplasm | 2.7.4.6 | YNK1 [YKL067W] | -
ADP-ribose 1''-phosphate phosphatase (EC 3.1.3.84) (EC 3.2.2.-) ([Protein ADP-ribosylglutamate] hydrolase) | H2O + ADP-D-ribose 1''-phosphate <-> phosphate + ADP-ribose | cytoplasm | 3.1.3.84, 3.2.2.- | POA1 [YBR022W] or PDL32 [YMR087W] | -
nucleoside-triphosphate diphosphohydrolase | H2O + ribonucleoside 5'-triphosphate -> diphosphate + H+ + ribonucleoside 5'-phosphate | cytoplasm | 3.6.1.9 | HAM1 [YJR069C] | -
dTTP diphosphohydrolase | dTTP + H2O -> diphosphate + dTMP + H+ | cytoplasm | 3.6.1.9 | HAM1 [YJR069C] | -
Inosine triphosphate pyrophosphatase (ITPase) (Inosine triphosphatase) (EC 3.6.1.9) (Hydroxylaminopurine sensitivity protein 1) (Non-canonical purine NTP pyrophosphatase) (Non-standard purine NTP pyrophosphatase) (Nucleoside-triphosphate diphosphatase) (Nucleoside-triphosphate pyrophosphatase) (NTPase) | H2O + 2'-deoxyribonucleoside 5'-triphosphate <-> diphosphate + H+ + 2'-deoxyribonucleoside 5'-phosphate | cytoplasm | 3.6.1.9 | HAM1 [YJR069C] | -
Polyphosphate phosphohydrolase | H2O + polyphosphate <-> H+ + 2 phosphate | cytoplasm | 3.6.1.10, 3.6.1.-, 3.6.1.11 | PPX1 [YHR201C] or PPN1 [YDR452W] | -
alkaline phosphatase | H2O + guanosine 2'-monophosphate -> guanosine + phosphate | cytoplasm | 3.1.3.- | - | -
guanosine kinase | ATP + guanosine -> ADP + GMP + H+ | cytoplasm | - | - | -
Guanosine 3'-phosphate phosphohydrolase | H2O + 3'-GMP -> guanosine + phosphate | cytoplasm | 3.1.3.6 | - | -
adenosine 3'-phosphate phosphohydrolase | H2O + 3'-AMP -> adenosine + phosphate | cytoplasm | 3.1.3.6 | - | -
Triphosphate phosphohydrolase | H2O + triphosphate -> diphosphate + phosphate | cytoplasm | 3.6.1.25 | PPX1 [YHR201C] or PPN1 [YDR452W] | -
alkaline phosphatase | adenosine 2'-phosphate + H2O -> adenosine + phosphate | cytoplasm | 3.1.3.- | - | -
bis(5'-adenosyl)-triphosphatase | H2O + P(1),P(3)-bis(5'-adenosyl) triphosphate -> ADP + AMP + 2 H+ | cytoplasm | 3.6.1.29 | HNT2 [YDR305C] | -

Subsystem: Purine metabolism